1313.39228 (emmamglass/PATHGENN): Pentose phosphate pathway
Organism: an organism or community that the file does not name
18 reactions and 26 genes.
The model file names no subsystems; reactions are grouped by the subsystem or pathway that their identifiers have in BiGG, VMH, KEGG or MetaCyc, so a group may be only a fragment of its pathway.
Identifiers like sjj:SPJ_0767 are KEGG genes, often of other species, which seem to stand in for this genome's matching genes.

- Ribose 1-phosphate <-> alpha-D-Ribose 5-phosphate in the cytosol. Phosphoglucomutase (EC 5.4.2.2, 5.4.2.7), encoded by sjj:SPJ_0767 or spn:SP_1498 or salx:SALLE_v1c03860.
- D-Xylulose5-phosphate + alpha-D-Ribose 5-phosphate <-> Glyceraldehyde3-phosphate + Sedoheptulose7-phosphate in the cytosol. Transketolase (EC 2.2.1.1), encoded by snb:SP670_1700 or snv:SPNINV200_18440 or apv:Apar_0129 or spx:SPG_2064 or sne:SPN23F21600.
- Sedoheptulose7-phosphate + Glyceraldehyde3-phosphate <-> D-fructose-6-phosphate + D-Erythrose4-phosphate in the cytosol. Transaldolase (EC 2.2.1.2), encoded by stk:STP_1557.
- D-Xylulose5-phosphate + D-Erythrose4-phosphate <-> Glyceraldehyde3-phosphate + 6-O-phosphonato-beta-D-fructofuranose in the cytosol. D-Fructose 6-phosphate:D-glyceraldehyde-3-phosphate glycolaldehyde transferase (EC 2.2.1.1), encoded by snb:SP670_1700 or snv:SPNINV200_18440 or apv:Apar_0129 or spx:SPG_2064 or sne:SPN23F21600.
- deoxyribose-5-phosphate <-> Acetaldehyde + Glyceraldehyde3-phosphate in the cytosol. 2-Deoxy-D-Ribose-5-Phosphate Acetaldehyde-Lyase (D-Glyceraldehyde-3-Phosphate-Forming) (EC 4.1.2.4), encoded by spd:SPD_0737.
- 2-Keto-3-deoxy-6-phosphogluconate <-> Pyruvate + Glyceraldehyde3-phosphate in the cytosol. 2-Dehydro-3-Deoxy-D-Gluconate-6-Phosphate D-Glyceraldehyde-3-Phosphate-Lyase (EC 4.1.2.-, 4.1.2.14), encoded by sni:INV104_02630.
- D-arabino-6-Phospho-hex-3-ulose <-> 6-O-phosphonato-beta-D-fructofuranose in the cytosol. D-Arabino-Hex-3-Ulose-6-Phosphate Isomerase (EC 5.3.1.27), encoded by erb:A4V01_19470.
- deoxyribose-1-phosphate <-> deoxyribose-5-phosphate in the cytosol. 2-Deoxy-D-ribose 1-phosphate 1,5-phosphomutase (EC 5.4.2.7), encoded by sjj:SPJ_0767.
- ADP + H+ + deoxyribose-5-phosphate <-> Thyminose + ATP in the cytosol. Deoxyribokinase (EC 2.7.1.15), encoded by mbj:KQ51_01759 or pvl:AOB99_08105.
- Glycerate + ATP <-> 2-Phospho-D-glycerate + ADP + H+ in the cytosol. ATP:(R)-glycerate 2-phosphotransferase (EC 2.7.1.-, 2.7.1.165, 2.7.1.31), encoded by sjj:SPJ_1065.
- D-Ribose + ATP <-> ribose-5-phosphate + ADP + H+ in the cytosol. Ribokinase (EC 2.7.1.15), encoded by mbj:KQ51_01759 or pvl:AOB99_08105.
- ATP + ribose-5-phosphate <-> AMP + H+ + PRPP in the cytosol. 5-phosphoribose pyrophosphorylase (EC 2.7.6.1), encoded by spn:SP_0027 or spn:SP_1095.
- ribose-5-phosphate <-> D-Ribulose5-phosphate in the cytosol. 5-phosphoribose isomerase (EC 5.3.1.6), encoded by xtn:FD63_00350 or spd:SPD_0723.
- D-Ribulose5-phosphate <-> D-Xylulose5-phosphate in the cytosol. Erythrose-4-Phosphate Epimerase (EC 5.1.3.1), encoded by spd:SPD_1780.
- 6-Phospho-D-gluconate + NADP <-> NADPH + CO2 + D-Ribulose5-phosphate in the cytosol. Phosphogluconate Dehydrogenase (Decarboxylating) (EC 1.1.1.351, 1.1.1.44), encoded by spw:SPCG_0371 or snu:SPNA45_01674.
- NADP + beta-D-Glucose 6-phosphate <-> 6-phospho-D-glucono-1-5-lactone + NADPH + H+ in the cytosol. 6-phosphoglucose dehydrogenase (EC 1.1.1.49), encoded by spng:HMPREF1038_01246.
- H2O + 6-phospho-D-glucono-1-5-lactone <-> H+ + 6-Phospho-D-gluconate in the cytosol. 6-Phosphogluconolactonase (EC 3.1.1.31), encoded by scc:Spico_0154 or spn:SP_1506.
- 2-keto-3-deoxygluconate + ATP <-> 2-Dehydro-3-deoxy-D-galactonate 6-phosphate + ADP + H+ in the cytosol. ATP:2-dehydro-3-deoxy-D-gluconate 6-phosphotransferase (EC 2.7.1.45), encoded by sjj:SPJ_0313.